Pathway: alpha-Linolenic acid metabolism - Halomonas sp. A40-4
KEGG pathway hspe00592
Organism: Halomonas sp. A40-4 (Prokaryotes > Bacteria > other Gammaproteobacteria > Halomonas)
Genes are placed on KEGG's reference pathway by orthology. The organism may not use every step.
Only part of this genome's gene assignments is listed here.
Class: Metabolism > Lipid metabolism

[Reactions]
- 3-Oxo-OPC8-CoA => OPC6-CoA. OPC6-CoA + Acetyl-CoA <=> CoA + 3-Oxo-OPC8-CoA (R07891, EC 2.3.1.16). Catalysed by acetyl-CoA acyltransferase: fadA (IT895_07020).
- 3-Oxo-OPC6-CoA => OPC4-CoA. OPC4-CoA + Acetyl-CoA <=> CoA + 3-Oxo-OPC6-CoA (R07895, EC 2.3.1.16). Catalysed by acetyl-CoA acyltransferase: fadA.
- 3-Oxo-OPC4-CoA => (+)-7-Isojasmonic acid CoA. (+)-7-Isojasmonic acid CoA + Acetyl-CoA <=> CoA + 3-Oxo-OPC4-CoA (R07899, EC 2.3.1.16). Catalysed by acetyl-CoA acyltransferase: fadA.
- Phosphatidylcholine => (9Z,12Z,15Z)-Octadecatrienoic acid. Phosphatidylcholine + H2O <=> 1-Acyl-sn-glycero-3-phosphocholine + (9Z,12Z,15Z)-Octadecatrienoic acid (R07859, EC 3.1.1.4). Catalysed by phospholipase A1/A2: IT895_06495.
- Phosphatidylcholine => (9Z,12Z,15Z)-Octadecatrienoic acid. Phosphatidylcholine + H2O <=> 2-Acyl-sn-glycero-3-phosphocholine + (9Z,12Z,15Z)-Octadecatrienoic acid (R07860, EC 3.1.1.32). Catalysed by phospholipase A1/A2: IT895_06495.
